Cardiolipin Biosynthesis CL(16:0/18:1(11Z)/16:0/18:1(9Z)) (SMP0011744, PW012602)

Organism: Saccharomyces cerevisiae
Category: Metabolite Pathway / Metabolic

Summary:
The biosynthesis of cardiolipin (CL) begins in the endoplasmic reticulum. Glycerone phosphate interacts with an NADPH resulting in the release of NADP and glycerol 3-phosphate. Glycerol 3-phosphate reacts with glycerol-3-phosphate O-acyltransferase resulting in the release of 1-acyl-sn-glycerol 3-phosphate (lysophosphatidic acid or LysoPA). The resulting compound reacts with an acyl-CoA via lysophosphatidate acyltransferase, resulting in the release of a phosphatidic acid (PA or 1,2-diacyl-sn-glycerol 3-phosphate). Phosphatidic acid is transported to the mitochondrial outer membrane. Once in, it gets transported into the mitochondrial inner membrane. The phosphatidic acid reacts with cytidine triphosphate through a phosphatidate cytidyltransferase resulting in the release of a CDP-diacylglycerol (CDP-DG). The resulting compound reacts with a glycerol 3-phosphate through a CDP-diacylglycerol-glycerol-3-phosphate 3-phosphatidyltransferase resulting in the release of cytidine monophosphate and phosphatidylglycerophosphate (PGP). PGP reacts with phosphatidylglycerophosphatase GEP4 resulting in the release of phosphatidylglycerol (PG). PG reacts with a CDP-DG through a cardiolipin synthase resulting in the release of CL and cytidine monophosphate. Cardiolipin remodelling begins with the removal of an acyl chain to form 1-monolysocardiolipin (1-MLCL) via the lipase Cld1p. This is followed by the enzyme Taz1p transferring an acyl chain from a phospholipid (e.g. phosphatidylcholine) to reform cardiolipin.

Reactions:
1. Hydrogen Ion + Glycerone phosphate + NADPH => NADP + Glycerol 3-phosphate
2. (2E)-Hexadecenoyl-CoA + Glycerol 3-phosphate => Coenzyme A + 1-palmitoylglycerol 3-phosphate; enzyme: Glycerol-3-phosphate O-acyltransferase (GPT2, SCT1)
3. Palmityl-CoA + 1-palmitoylglycerol 3-phosphate => Coenzyme A + PA(16:0/18:1(11Z)); enzyme: oleoyl-CoA: lysophosphatidate acyltransferase (LOA1, ALE1, TGL4, SLC1, TGL5)
4. Transport: PA(16:0/18:1(11Z)) [Mitochondrial Outer Membrane] => PA(16:0/18:1(11Z)) [Inner Membrane]; transporter: Ups1/Mdm35p heterodimer (UPS1, MDM35)
5. Transport: PA(16:0/18:1(11Z)) [Endoplasmic Reticulum] => PA(16:0/18:1(11Z)) [Mitochondrial Outer Membrane]; transporter: ERMES COMPLEX (MMM1, MDM12, MDM10, MDM34)
6. Cytidine triphosphate + PA(16:0/18:1(11Z)) + Hydrogen Ion => CDP-DG(16:0/18:1(11Z)) + Pyrophosphate; enzyme: Phosphatidate cytidylyltransferase (CDS1, TAM41); EC 2.7.7.41
7. CDP-DG(16:0/18:1(11Z)) + Glycerol 3-phosphate => Cytidine monophosphate + Hydrogen Ion + PGP(16:0/18:1(11Z)); enzyme: CDP-diacylglycerol--glycerol-3-phosphate 3-phosphatidyltransferase (PGS1); EC 2.7.8.5
8. Water + PGP(16:0/18:1(11Z)) => PG(16:0/18:1(11Z)) + Phosphate; enzyme: Phosphatidylglycerophosphatase GEP4, mitochondrial (GEP4); EC 3.1.3.27
9. CDP-DG(16:0/18:1(9Z)) + PG(16:0/18:1(11Z)) => Cytidine monophosphate + CL(16:0/18:1(11Z)/16:0/18:1(9Z)) + Hydrogen Ion; enzyme: Cardiolipin synthase (CMP-forming) (CRD1); EC 2.7.8.41
10. CL(16:0/18:1(11Z)/16:0/18:1(9Z)) => CL(16:0/18:1(11Z)/16:0/18:1(9Z)) (the change is not specified)
11. CL(16:0/18:1(11Z)/16:0/18:1(9Z)) => 1-MLCL(0:0/16:0/16:0/16:0); enzyme: lipase Cldp1 (CENPK1137D_3078)
12. 1-MLCL(0:0/16:0/16:0/16:0) => 2-MLCL(16:0/16:0/16:0/0:0)
13. 2-MLCL(16:0/16:0/16:0/0:0) => 2-MLCL(16:0/16:0/16:0/0:0) (the change is not specified)
14. 2-MLCL(16:0/16:0/16:0/0:0) => CL(16:0/18:1(11Z)/16:0/18:1(9Z)); enzyme: transacylase Taz1p (CENPK1137D_1833)

Proteins:
Glycerol-3-phosphate O-acyltransferase 2 (GPT2, P36148); Glycerol-3-phosphate O-acyltransferase 1 (SCT1, P32784); acyl-CoA:lyso-phospholipid acyltransferase (ALE1, Q08548); Probable 1-acyl-sn-glycerol-3-phosphate acyltransferase (SLC1, P33333); Lipase 4 (TGL4, P36165); Lysophosphatidic acid:oleoyl-CoA acyltransferase 1 (LOA1, Q06508); Lipase 5 (TGL5, Q12043); CDP-diacylglycerol--glycerol-3-phosphate 3-phosphatidyltransferase (PGS1, P25578); Phosphatidate cytidylyltransferase, mitochondrial (TAM41, P53230); Phosphatidylglycerophosphatase GEP4, mitochondrial (GEP4, P38812); Protein UPS1, mitochondrial (UPS1, Q05776); Mitochondrial distribution and morphology protein 34 (MDM34, P53083); Phosphatidate cytidylyltransferase (CDS1, P38221); Mitochondrial distribution and morphology protein 35 (MDM35, O60200); Maintenance of mitochondrial morphology protein 1 (MMM1, P41800); Mitochondrial distribution and morphology protein 10 (MDM10, P18409); Mitochondrial distribution and morphology protein 12 (MDM12, Q92328); Cardiolipin synthase (CMP-forming) (CRD1, Q07560); lipase Cldp1 (CENPK1137D_3078, N1P9W4); transacylase Taz1p (CENPK1137D_1833, N1NWI7)

Metabolites:
(2E)-Hexadecenoyl-CoA; 1-MLCL(0:0/16:0/16:0/16:0); 1-palmitoylglycerol 3-phosphate; 2-MLCL(16:0/16:0/16:0/0:0); CDP-DG(16:0/18:1(11Z)); CDP-DG(16:0/18:1(9Z)); CL(16:0/18:1(11Z)/16:0/18:1(9Z)); Coenzyme A; Cytidine monophosphate; Cytidine triphosphate; Glycerol 3-phosphate; Glycerone phosphate; Hydrogen Ion; NADP; NADPH; PA(16:0/18:1(11Z)); PG(16:0/18:1(11Z)); PGP(16:0/18:1(11Z)); Palmityl-CoA; Phosphate; Pyrophosphate; Water

References:
PMID 24184646, PMID 8196651, PMID 7961476, PMID 15210723, PMID 7476212, PMID 8789261, PMID 9169874, PMID 11544256, PMID 8196765, PMID 24374639, PMID 7608137, PMID 1332308, PMID 8972579